One subsystem of XR_LR (itsamit/BovineGut), a genome-scale metabolic model of an organism or community that the file does not name: 40 reactions and 46 genes.
The model file names no subsystems; reactions are grouped by the subsystem or pathway that their identifiers have in BiGG, VMH, KEGG or MetaCyc, so a group may be only a fragment of its pathway.

reaction | equation | compartment | EC | gene rule | PMID
ATP oxaloacetate carboxy lyase transphosphorylatingphosphoenolpyruvate forming | Oxaloacetate + ATP -> CO2 + Phosphoenolpyruvate + ADP | c0lr | 4.1.1.49 | fig|6666666.1104740.peg.1934 | -
ITP oxaloacetate carboxy lyase adding ITP phosphoenolpyruvate forming | Oxaloacetate + ITP <-> CO2 + Phosphoenolpyruvate + IDP | c0lr | 4.1.1.32 | fig|6666666.1104740.peg.898 | -
ATP pyruvate 2 O phosphotransferase | ATP + Pyruvate <-> ADP + Phosphoenolpyruvate + H+ | c0lr | 2.7.1.40 | fig|6666666.1104740.peg.809 | -
2 phospho D glycerate hydro lyase phosphoenolpyruvate forming | 2-Phospho-D-glycerate <-> H2O + Phosphoenolpyruvate | c0lr | 4.2.1.11 | fig|6666666.1104740.peg.471 | -
Salicin 6-phosphate glucohydrolase | H2O + Salicin-6P -> beta-D-Glucose 6-phosphate + Saligenin | c0lr | 3.2.1.86 | fig|6666666.1104740.peg.371 or fig|6666666.1104740.peg.407 or fig|6666666.1104740.peg.175 or fig|6666666.1104740.peg.1760 or fig|6666666.1104740.peg.175 or fig|6666666.1104740.peg.407 or fig|6666666.1104740.peg.371 or fig|6666666.1104740.peg.1760 | -
beta-D-Glucose 6-phosphate ketol-isomerase | beta-D-Glucose 6-phosphate <-> D-fructose-6-phosphate | c0lr | 5.3.1.9 | fig|6666666.1104740.peg.943 | -
ATP beta D glucose 6 phosphotransferase | ATP + beta-D-Glucose <-> ADP + H+ + beta-D-Glucose 6-phosphate | c0lr | 2.7.1.1, 2.7.1.2 | fig|6666666.1104740.peg.2203 | -
alpha-D-Glucose 6-phosphate ketol-isomerase | D-glucose-6-phosphate <-> beta-D-Glucose 6-phosphate | c0lr | 5.1.3.15, 5.3.1.9 | fig|6666666.1104740.peg.943 | -
D-Glyceraldehyde-3-phosphate:NAD+ oxidoreductase(phosphorylating) | NAD + Phosphate + Glyceraldehyde3-phosphate <-> 1,3-Bisphospho-D-glycerate + NADH + H+ | c0lr | 1.2.1.12, 1.2.1.59 | fig|6666666.1104740.peg.468 | -
ATP:3-phospho-D-glycerate 1-phosphotransferase | ATP + 3-Phosphoglycerate <-> ADP + 1,3-Bisphospho-D-glycerate | c0lr | 2.7.2.3 | fig|6666666.1104740.peg.469 | -
3 phospho D glycerate 1 2 phosphomutase | H+ + 1,3-Bisphospho-D-glycerate <-> DPG | c0lr | 5.4.2.1, 5.4.2.4 | fig|6666666.1104740.peg.2071 | -
GTP oxaloacetate carboxy lyase adding GTPphosphoenolpyruvate forming | GTP + Oxaloacetate -> CO2 + GDP + Phosphoenolpyruvate | c0lr | 4.1.1.32 | fig|6666666.1104740.peg.898 | -
(S)-Lactate:NAD+ oxidoreductase | NAD + L-Lactate <-> NADH + Pyruvate + H+ | c0lr | 1.1.1.27 | fig|6666666.1104740.peg.2034 or fig|6666666.1104740.peg.1623 or fig|6666666.1104740.peg.2034 or fig|6666666.1104740.peg.1623 | -
pyruvate:ferredoxin 2-oxidoreductase (CoA-acetylating) | 2 Oxidizedferredoxin + CoA + Pyruvate <-> 2 Reducedferredoxin + CO2 + Acetyl-CoA + H+ | c0lr | 1.2.7.-, 1.2.7.1 | - | -
Acetate:CoA ligase (ADP-forming) | ADP + Acetyl-CoA + Phosphate -> ATP + CoA + Acetate | c0lr | 6.2.1.13 | - | -
Acetaldehyde:NADP+ oxidoreductase | H2O + NADP + Acetaldehyde <-> NADPH + Acetate + 2 H+ | c0lr | 1.2.1.3, 1.2.1.4, 1.2.1.5 | - | -
D glyceraldehyde 3 phosphate aldose ketose isomerase | Glyceraldehyde3-phosphate <-> Glycerone-phosphate | c0lr | 5.3.1.1 | fig|6666666.1104740.peg.470 | -
Arbutin 6-phosphate glucohydrolase | H2O + Arbutin-6P -> Quinol + beta-D-Glucose 6-phosphate | c0lr | 3.2.1.86 | fig|6666666.1104740.peg.1760 or fig|6666666.1104740.peg.371 or fig|6666666.1104740.peg.407 or fig|6666666.1104740.peg.175 or fig|6666666.1104740.peg.407 or fig|6666666.1104740.peg.371 or fig|6666666.1104740.peg.175 or fig|6666666.1104740.peg.1760 | -
2-Phospho-D-glycerate 2,3-phosphomutase | 2-Phospho-D-glycerate <-> 3-Phosphoglycerate | c0lr | 5.4.2.1, 5.4.2.11, 5.4.2.12 | fig|6666666.1104740.peg.1552 or fig|6666666.1104740.peg.498 or fig|6666666.1104740.peg.1416 or fig|6666666.1104740.peg.794 or fig|6666666.1104740.peg.1808 | -
Ethanol:NAD+ oxidoreductase | Ethanol + NAD <-> NADH + H+ + Acetaldehyde | c0lr | 1.1.1.1, 1.1.1.71 | fig|6666666.1104740.peg.1532 or fig|6666666.1104740.peg.1872 or fig|6666666.1104740.peg.721 or fig|6666666.1104740.peg.721 or fig|6666666.1104740.peg.1872 or fig|6666666.1104740.peg.1532 | -
alpha-D-Glucose 1-phosphate 1,6-phosphomutase | Glucose-1-phosphate <-> D-glucose-6-phosphate | c0lr | 5.4.2.2, 5.4.2.5 | fig|6666666.1104740.peg.331 | -
D glucose 1 epimerase | D-Glucose <-> beta-D-Glucose | c0lr | 5.1.3.3 | fig|6666666.1104740.peg.7 | -
Protein-N(pai)-phosphohistidine:sugar N(pai)-phosphotransferase | D-Glucose + Protein N-pros-phosphohistidine -> Protein histidine + D-glucose-6-phosphate | c0lr | 2.7.1.69 | - | -
ATP oxaloacetate carboxy lyase transphosphorylatingphosphoenolpyruvate forming | Oxaloacetate + ATP -> CO2 + Phosphoenolpyruvate + ADP | c0pr | 4.1.1.49 | fig|6666666.670881.peg.2389 | -
ITP oxaloacetate carboxy lyase adding ITP phosphoenolpyruvate forming | Oxaloacetate + ITP <-> Phosphoenolpyruvate + IDP + CO2 | c0pr | 4.1.1.32 | fig|6666666.670881.peg.2569 | -
ATP pyruvate 2 O phosphotransferase | ATP + Pyruvate <-> ADP + Phosphoenolpyruvate + H+ | c0pr | 2.7.1.40 | fig|6666666.670881.peg.705 | -
2 phospho D glycerate hydro lyase phosphoenolpyruvate forming | 2-Phospho-D-glycerate <-> H2O + Phosphoenolpyruvate | c0pr | 4.2.1.11 | fig|6666666.670881.peg.1163 or fig|6666666.670881.peg.1773 | -
D-Glyceraldehyde-3-phosphate:NAD+ oxidoreductase(phosphorylating) | NAD + Phosphate + Glyceraldehyde3-phosphate <-> 1,3-Bisphospho-D-glycerate + NADH + H+ | c0pr | 1.2.1.12, 1.2.1.59 | fig|6666666.670881.peg.1764 | -
ATP:3-phospho-D-glycerate 1-phosphotransferase | ATP + 3-Phosphoglycerate <-> ADP + 1,3-Bisphospho-D-glycerate | c0pr | 2.7.2.3 | fig|6666666.670881.peg.1723 | -
3 phospho D glycerate 1 2 phosphomutase | H+ + 1,3-Bisphospho-D-glycerate <-> DPG | c0pr | 5.4.2.1, 5.4.2.4 | fig|6666666.670881.peg.304 or fig|6666666.670881.peg.1026 | -
GTP oxaloacetate carboxy lyase adding GTPphosphoenolpyruvate forming | Oxaloacetate + GTP -> CO2 + GDP + Phosphoenolpyruvate | c0pr | 4.1.1.32 | fig|6666666.670881.peg.2569 | -
D glyceraldehyde 3 phosphate aldose ketose isomerase | Glyceraldehyde3-phosphate <-> Glycerone-phosphate | c0pr | 5.3.1.1 | fig|6666666.670881.peg.1960 | -
D-Glucose-1-phosphate:D-glucose-1-phosphate 6-phosphotransferase | 2 H+ + 2 Glucose-1-phosphate -> alpha-D-glucose-1,6-biphosphate + D-Glucose | c0pr | 2.7.1.41 | fig|6666666.670881.peg.2365 or fig|6666666.670881.peg.910 | - Closed in the default model.
D glucose 1 epimerase | D-Glucose <-> beta-D-Glucose | c0pr | 5.1.3.3 | fig|6666666.670881.peg.430 or fig|6666666.670881.peg.433 | -
2-Phospho-D-glycerate 2,3-phosphomutase | 2-Phospho-D-glycerate <-> 3-Phosphoglycerate | c0pr | 5.4.2.1, 5.4.2.11, 5.4.2.12 | fig|6666666.670881.peg.2464 | -
alpha-D-Glucose 1-phosphate 1,6-phosphomutase | Glucose-1-phosphate <-> D-glucose-6-phosphate | c0pr | 5.4.2.2, 5.4.2.5 | fig|6666666.670881.peg.1133 or fig|6666666.670881.peg.1883 | -
alpha-D-Glucose 6-phosphate ketol-isomerase | D-glucose-6-phosphate <-> beta-D-Glucose 6-phosphate | c0pr | 5.1.3.15, 5.3.1.9 | fig|6666666.670881.peg.1882 | -
beta-D-Glucose 6-phosphate ketol-isomerase | beta-D-Glucose 6-phosphate <-> D-fructose-6-phosphate | c0pr | 5.3.1.9 | fig|6666666.670881.peg.1882 | -
pyruvate thiamin diphosphate acetaldehydetransferase decarboxylating | TPP + Pyruvate + H+ -> 2-Hydroxyethyl-ThPP + CO2 | c0pr | 1.2.4.1, 2.2.1.6, 4.1.1.1 | fig|6666666.670881.peg.1138 and fig|6666666.670881.peg.1137 | -
rxn00544 | 2-Hydroxyethyl-ThPP -> Acetaldehyde + TPP | c0pr | 4.1.1.1 | unknown gene | -

Subsystem: Glycolysis / Gluconeogenesis